Nicotinate and nicotinamide metabolism - Geobacter sp. SVR
KEGG pathway gev00760
Organism: Geobacter sp. SVR (Prokaryotes > Bacteria > Thermodesulfobacteriota > Geobacter)
Genes are placed on KEGG's reference pathway by orthology. The organism may not use every step.
Class: Metabolism > Metabolism of cofactors and vitamins

NAD biosynthesis, aspartate => quinolinate => NAD (module M00115, complete in this genome):
(1) L-Aspartate => Iminoaspartate. L-Aspartate + Oxygen <=> Iminoaspartate + Hydrogen peroxide (R00481, EC 1.4.3.16). Catalysed by L-aspartate oxidase: nadB (GSVR_22400).
(2) Iminoaspartate => Quinolinate. Quinolinate + 2 H2O + Orthophosphate <=> Iminoaspartate + Glycerone phosphate (R04292, EC 2.5.1.72). Catalysed by quinolinate synthase: nadA (GSVR_03580).
(3) Quinolinate => Nicotinate D-ribonucleotide. Nicotinate D-ribonucleotide + Diphosphate + CO2 <=> Quinolinate + 5-Phospho-alpha-D-ribose 1-diphosphate (R03348, EC 2.4.2.19). Catalysed by nicotinate-nucleotide pyrophosphorylase (carboxylating): nadC (GSVR_13370).
(4) Nicotinate D-ribonucleotide <=> Deamino-NAD+. ATP + Nicotinate D-ribonucleotide <=> Diphosphate + Deamino-NAD+ (R03005, EC 2.7.7.18). Catalysed by nicotinate-nucleotide adenylyltransferase: nadD (GSVR_44040).
(5) Deamino-NAD+ => NAD+. ATP + Deamino-NAD+ + Ammonia <=> AMP + Diphosphate + NAD+ (R00189, EC 6.3.1.5). Catalysed by NAD+ synthase: nadE (GSVR_16440).

Further reactions:
Succinate semialdehyde => Succinate. Succinate semialdehyde + NAD+ + H2O <=> Succinate + NADH + H+ (R00713, EC 1.2.1.16). Catalysed by succinate-semialdehyde dehydrogenase / glutarate-semialdehyde dehydrogenase: davD (GSVR_31620).
Succinate semialdehyde => Succinate. Succinate semialdehyde + NADP+ + H2O <=> Succinate + NADPH + H+ (R00714, EC 1.2.1.16, 1.2.1.79). Catalysed by succinate-semialdehyde dehydrogenase / glutarate-semialdehyde dehydrogenase: davD.
Nicotinate D-ribonucleotide <=> Nicotinate. Nicotinate D-ribonucleotide + Diphosphate + ADP + Orthophosphate <=> Nicotinate + 5-Phospho-alpha-D-ribose 1-diphosphate + ATP + H2O + H+ (R01724, EC 6.3.4.21). Catalysed by nicotinate phosphoribosyltransferase: GSVR_08680.
Nicotinate D-ribonucleotide => Nicotinate D-ribonucleoside. Nicotinate D-ribonucleotide + H2O <=> Nicotinate D-ribonucleoside + Orthophosphate (R03346, EC 3.1.3.5). Catalysed by 5'/3'-nucleotidase: surE (GSVR_09320).
Deamino-NAD+ => Nicotinate D-ribonucleotide. Deamino-NAD+ + H2O <=> AMP + Nicotinate D-ribonucleotide (R03004, EC 3.6.1.22, 3.6.1.9). Catalysed by NAD+ diphosphatase: nudC (GSVR_14680); nucleoside triphosphate diphosphatase: mazG (GSVR_26250).
Nicotinamide => Nicotinate. Nicotinamide + H2O <=> Nicotinate + Ammonia (R01268, EC 3.5.1.19). Catalysed by nicotinamidase/pyrazinamidase: GSVR_08690.
NAD+ => Nicotinamide D-ribonucleotide. NAD+ + H2O <=> AMP + Nicotinamide D-ribonucleotide (R00103, EC 3.6.1.22, 3.6.1.9). Catalysed by NAD+ diphosphatase: nudC; nucleoside triphosphate diphosphatase: mazG.
Nicotinamide D-ribonucleotide <=> NAD+. ATP + Nicotinamide D-ribonucleotide <=> Diphosphate + NAD+ (R00137, EC 2.7.7.18). Catalysed by nicotinate-nucleotide adenylyltransferase: nadD.
NAD+ => NADP+. ATP + NAD+ <=> ADP + NADP+ (R00104, EC 2.7.1.23). Catalysed by NAD+ kinase: nadK (GSVR_29410).
Nicotinamide D-ribonucleotide => Nicotinamide-beta-riboside. Nicotinamide D-ribonucleotide + H2O <=> Nicotinamide-beta-riboside + Orthophosphate (R02323, EC 3.1.3.5). Catalysed by 5'/3'-nucleotidase: surE.

Modules complete in this genome:
NAD biosynthesis, aspartate => quinolinate => NAD (M00115)
